One subsystem of 824.5 (emmamglass/Bacterial_Pathogens_GENRE_Database), a genome-scale metabolic model of Campylobacter gracilis: 3 reactions and 1 gene.
The model file names no subsystems; reactions are grouped by the subsystem or pathway that their identifiers have in BiGG, VMH, KEGG or MetaCyc, so a group may be only a fragment of its pathway.
Identifiers like cgra:CGRAC_1036 are KEGG genes, often of other species, which seem to stand in for this genome's matching genes.

1. D-Lysine:2-oxocarboxylate aminotransferase, EC 2.6.1.21
   D-Lysine + 2-Oxo acid ⇌ 2-Oxo-6-aminocaproate + D-Amino acid  (cytosol)
   Genes: cgra:CGRAC_1036

2. rxn11598, EC 3.4.-.-
   N6,N6,N6-Trimethyl-L-lysine + 2 Protein ⇌ Protein N6,N6,N6-trimethyl-L-lysine + 2 H2O  (cytosol)

3. L-Lysine Carboxy-Lyase (Cadaverine-Forming), EC 4.1.1.18
   L-Lysine + H+ → Cadaverine + CO2  (cytosol)

Subsystem: Lysine degradation